One subsystem of KBase model GCF_000195995.1, a genome-scale metabolic model of Salmonella enterica subsp. enterica serovar Typhi str. CT18: 6 reactions and 5 genes.
The model file names no subsystems; reactions are grouped by the subsystem or pathway that their identifiers have in BiGG, VMH, KEGG or MetaCyc, so a group may be only a fragment of its pathway.

- H+ + H2CO3 <-> H2O + CO2 in the cytosol. carbonate hydro-lyase (carbon-dioxide-forming) (EC 4.2.1.1), encoded by STY0193.
- NADH + 2 O2 + 2 NO <-> NAD + H+ + 2 Nitrate in the cytosol. nitric oxide, NAD(P)H2:oxygen oxidoreductase (EC 1.14.12.17), encoded by STY2803.
- NADPH + 2 O2 + 2 NO <-> NADP + H+ + 2 Nitrate in the cytosol. nitric oxide, NADPH2:oxygen oxidoreductase (EC 1.14.12.17), encoded by STY2803.
- 2 H2O + NH3 + 6 Cytochrome c3+ <-> 8 H+ + Nitrite + 6 Cytochrome c2+ in the cytosol. ammonia:ferricytochrome-c oxidoreductase (EC 1.7.2.2), encoded by STY4475.
- 3 NADH + 5 H+ + Nitrite -> 2 H2O + 3 NAD + NH3 in the cytosol. ammonium-hydroxide:NADP+ oxidoreductase (EC 1.6.6.-, 1.7.1.15, 1.7.1.4), encoded by STY4321 and STY4322.
- 3 NADPH + 5 H+ + Nitrite -> 2 H2O + 3 NADP + NH3 in the cytosol. Nitrite reductase (NAD(P)H) (EC 1.7.1.4), encoded by STY4322 or STY4321.

Genes: STY4321, STY4322, STY0193, STY2803, STY4475

Subsystem: Nitrogen metabolism